638 (emmaatlls/git_repository_emma): Transport of unknown mechanism
Organism: an organism or community that the file does not name
2 reactions and 1 gene.
The model file names no subsystems; reactions are grouped by the subsystem or pathway that their identifiers have in BiGG, VMH, KEGG or MetaCyc, so a group may be only a fragment of its pathway.

1. Release of biotin across the basolatral membrane
   Biotin [cytosol] <=> Biotin [extracellular space]
   Genes: PIEJJB_00346

Boundary reactions, extracellular space, leaves the system: Acetamide.